AGORA2 Yersinia enterocolitica subsp palearctica PhRBD Ye1: Selenoamino acid metabolism
Organism: Yersinia enterocolitica subsp palearctica PhRBD Ye1
4 reactions and 8 genes.

- H2O + selenomethionine <-> 2-Oxobutanoate + Methaneselenol + Ammonium in the cytosol. Cystathionine Gamma-Lyase (EC 4.4.1.1), encoded by 1071969.3.2090.peg.
- H2O + Se-Adenosylselenohomocysteine -> Adenosine + Selenohomocysteine in the cytosol. Se-Adenosylselenohomocysteine Hydrolase (EC 3.3.1.1), encoded by WP_005157226.1 or WP_005161919.1 or IOK_RS16985.
- Selenohomocysteine + L-serine -> H2O + Selenocystathionine in the cytosol. Selanocystathionine Beta-Synthase (EC 4.2.1.22), encoded by WP_005161729.1 or IOK_RS09520.
- ATP + H2O + Selenide -> AMP + phosphate + Selenophosphate in the cytosol. Selenophosphate Synthase (EC 2.7.9.3), encoded by IOK_RS00980 or WP_005157509.1.